iCBI665_v2 (TrinhLab/ctherm-gem), a genome-scale metabolic model of an organism or community that the file does not name: subsystems with one or two reactions
The model file names no subsystems; reactions are grouped by the subsystem or pathway that their identifiers have in BiGG, VMH, KEGG or MetaCyc, so a group may be only a fragment of its pathway.

Anaplerotic Reactions
- 2 Phosphate [cytosol_0] + 2 H+ [extracellular space] -> H2O [cytosol_0] + PPi [cytosol_0] + H+ [cytosol_0]. CustomReaction (EC 3.6.1.1), encoded by CLO1313_RS04240_CDS_1.
- NADP + L-Malate -> NADPH + CO2 + Pyruvate in the cytosol_0. S Malate NADP plus oxidoreductaseoxaloacetate decarboxylating (EC 1.1.1.40), encoded by CLO1313_RS09500_CDS_1.

Glycolysis / Gluconeogenesis;Alanine and aspartate metabolism
- Pyruvate + TPP + H+ -> CO2 + 2-Hydroxyethyl-ThPP in the cytosol_0. pyruvate thiamin diphosphate acetaldehydetransferase decarboxylating (EC 1.2.4.1, 2.2.1.6, 4.1.1.1), encoded by CLO1313_RS00530_CDS_1 or CLO1313_RS00535_CDS_1 or CLO1313_RS01575_CDS_1.

Aminosugars metabolism
- H2O + Chitobiose -> 2 N-Acetyl-D-glucosamine in the cytosol_0. chitobiose N acetylglucosaminohydrolase (EC 3.2.1.52), encoded by CLO1313_RS09635_CDS_1.
- Acetyl-CoA + D-Glucosamine phosphate -> CoA + H+ + N-Acetyl-D-glucosamine 6-phosphate in the cytosol_0. acetyl CoA D glucosamine 6 phosphate N acetyltransferase (EC 2.3.1.4), encoded by CLO1313_RS14490_CDS_1.

Glutamate metabolism;Nitrogen metabolism
- NADH + 2-Oxoglutarate + L-Glutamine + H+ -> NAD + 2 L-Glutamate in the cytosol_0. L glutamate NAD plus oxidoreductase transaminating (EC 1.4.1.14), encoded by CLO1313_RS09345_CDS_1 or CLO1313_RS07420_CDS_1 or CLO1313_RS08370_CDS_1 or CLO1313_RS09335_CDS_1 or CLO1313_RS08490_CDS_1.

UREA CYCLE
- H2O + 2 H+ + Urea -> CO2 + 2 NH3 in the cytosol_0. Urea amidohydrolase (EC 3.5.1.5), encoded by CLO1313_RS12615_CDS_1 and CLO1313_RS12620_CDS_1 and CLO1313_RS12625_CDS_1 and CLO1313_RS12595_CDS_1 and CLO1313_RS12600_CDS_1 and CLO1313_RS12605_CDS_1 and CLO1313_RS12610_CDS_1 and CLO1313_RS12615_CDS_1.

Nitrite metabolism
- H2O + NAD + NH3 <-> NADH + 2 H+ + Hydroxylamine in the cytosol_0. ammonia NAD plus oxidoreductase (EC 1.7.1.10, 1.7.99.1), encoded by CLO1313_RS11135_CDS_1.

Central Metabolism
- PPi + AMP + Phosphoenolpyruvate + 2 H+ -> ATP + Phosphate + Pyruvate in the cytosol_0. ATP pyruvate phosphate phosphotransferase (EC 2.7.9.1), encoded by CLO1313_RS04850_CDS_1.
- NADH + H+ + 3-Hydroxypropanal -> NAD + 1,3-Propanediol in the cytosol_0. propane 1 3 diol NAD plus 1 oxidoreductase (EC 1.1.1.202), encoded by CLO1313_RS09240_CDS_1 or CLO1313_RS00860_CDS_1 or CLO1313_RS10800_CDS_1.

Glutathione metabolism
- 2 H2O + ATP + 5-Oxoproline <-> ADP + Phosphate + L-Glutamate + H+ in the cytosol_0. 5 oxo L proline amidohydrolase ATP hydrolysing (EC 3.5.2.9), encoded by unknown gene.

Galactose metabolism
- UTP + Glucose-1-phosphate <-> PPi + UDP-glucose in the cytosol_0. UTP alpha D glucose 1 phosphate uridylyltransferase, encoded by CLO1313_RS14460_CDS_1.

Nucleotide Metabolism
- ATP + NH3 + UTP -> ADP + Phosphate + CTP + 2 H+ in the cytosol_0. UTP ammonia ligase ADP forming (EC 6.3.4.2), encoded by CLO1313_RS13185_CDS_1.

Alanine, aspartate and glutamate metabolism
- Pyruvate + L-Serine <-> L-Alanine + Hydroxypyruvate in the cytosol_0. L Serine pyruvate aminotransferase (EC 2.6.1.51), encoded by CLO1313_RS09935_CDS_1.

Thiamine metabolism
- ATP + Thiamin -> AMP + TPP + H+ in the cytosol_0. ATP thiamine diphosphotransferase (EC 2.7.6.2), encoded by CLO1313_RS08385_CDS_1.
- ATP + TPP -> ADP + Thiamin triphosphate in the cytosol_0. ATP thiamine diphosphate phosphotransferase (EC 2.7.4.15, 2.7.6.2), encoded by CLO1313_RS08385_CDS_1.

Glyoxylate Metabolism
- NAD + Glycolate <-> NADH + Glyoxalate + H+ in the cytosol_0. Glycolate NAD plus oxidoreductase (EC 1.1.1.26, 1.1.1.29, 1.1.1.79), encoded by CLO1313_RS09880_CDS_1.

Amino sugar and nucleotide sugar metabolism
- H2O + D-Glucosamine phosphate -> NH3 + D-fructose-6-phosphate in the cytosol_0. D glucosamine 6 phosphate aminohydrolase ketol isomerizing (EC 3.5.99.6), encoded by CLO1313_RS10970_CDS_1.

Glycerophospholipid metabolism
- NADH + H+ + Glycerone-phosphate -> NAD + Glycerol-3-phosphate in the cytosol_0. sn Glycerol 3 phosphate NAD plus 2 oxidoreductase (EC 1.1.1.8, 1.1.1.94), encoded by CLO1313_RS06065_CDS_1.

Sulfur metabolism
- Sulfite + 6 Reducedferredoxin -> 3 H2O + H2S + 6 Oxidizedferredoxin in the cytosol_0. CustomReaction (EC 1.8.7.1), encoded by CLO1313_RS00655_CDS_1 or CLO1313_RS00660_CDS_1.

Propanoate metabolism
- CoA + Propionyladenylate <-> AMP + H+ + Propionyl-CoA in the cytosol_0. Propionyladenylate CoA propionyltransferase, encoded by CLO1313_RS08515_CDS_1.
- NAD + 2-Hydroxybutyrate -> NADH + H+ + 2-Oxobutyrate in the cytosol_0. 2 Hydroxybutyrate NAD plus oxidoreductase (EC 1.1.1.27), encoded by CLO1313_RS05890_CDS_1 or CLO1313_RS09495_CDS_1.

Cellulose Metabolism
- Phosphate + CELB -> D-Glucose + Glucose-1-phosphate in the cytosol_0. cellobiose phosphate alpha D glucosyltransferase (EC 2.4.1.20), encoded by CLO1313_RS09885_CDS_1.

Methionine and cysteine metabolism
- H2O + O-Succinyl-L-homoserine -> NH3 + Succinate + H+ + 2-Oxobutyrate in the cytosol_0. O Succinyl L homoserine succinate lyase deaminating 2 oxobutanoate forming, encoded by CLO1313_RS11800_CDS_1 or CLO1313_RS01965_CDS_1.

N-Glycan biosynthesis
- GDP-mannose + Dolichyl phosphate -> GDP + Dolichyl phosphate D-mannose in the cytosol_0. GDPmannose dolichyl phosphate O beta D mannosyltransferase, encoded by CLO1313_RS03325_CDS_1 or CLO1313_RS03340_CDS_1 or CLO1313_RS03350_CDS_1.

Methylglyoxal Metabolism
- Glycerone-phosphate -> Phosphate + 2-Oxopropanal in the cytosol_0. glycerone phosphate phosphate lyase methylglyoxal forming (EC 4.2.3.3), encoded by CLO1313_RS10830_CDS_1.

Biotin metabolism
- ATP + BIOT -> PPi + Biotinyl-5-AMP in the cytosol_0. biotin CoA ligase AMP forming (EC 6.2.1.11, 6.3.4.10, 6.3.4.11), encoded by CLO1313_RS00890_CDS_1.

Butanoate metabolism
- NADH + H+ + Butyryl-CoA -> NAD + CoA + Butanal in the cytosol_0. butanal NAD plus oxidoreductase CoA acylating (EC 1.2.1.10, 1.2.1.57, 1.2.1.87), encoded by CLO1313_RS09095_CDS_1.

Fatty acid activation
- ATP + CoA + Palmitate -> PPi + AMP + H+ + Palmitoyl-CoA in the cytosol_0. Palmitate CoA ligase AMP forming (EC 6.2.1.3), encoded by CLO1313_RS05220_CDS_1.

Phenylalanine metabolism
- Glycine + Benzoate -> H2O + Hippurate in the cytosol_0. N Benzoylglycine amidohydrolase (EC 3.5.1.32), encoded by CLO1313_RS13875_CDS_1.

Glycerolipid metabolism
- H2O + NAD + D-Glyceraldehyde <-> NADH + 2 H+ + Glycerate in the cytosol_0. D Glyceraldehyde NAD plus oxidoreductase (EC 1.2.1.3), encoded by CLO1313_RS14795_CDS_1.
- Glycerol -> H2O + 3-Hydroxypropanal in the cytosol_0. glycerol hydro lyase 3 hydroxypropanal forming (EC 4.2.1.30), encoded by unknown gene.

Glycine, serine and threonine metabolism;Lysine biosynthesis
- NADPH + H+ + L-Aspartate4-semialdehyde -> NADP + L-Homoserine in the cytosol_0. L homoserine NADP plus oxidoreductase (EC 1.1.1.3), encoded by CLO1313_RS09815_CDS_1 or CLO1313_RS04475_CDS_1.

Murein Biosynthesis
- H2O + Phosphoenolpyruvate + N-Acetyl-D-mannosamine -> Phosphate + Neu5Ac in the cytosol_0. phosphoenolpyruvate N acetyl D mannosamine C 1 carboxyvinyltransferase phosphate hydrolysing 2 carboxy 2 oxoethyl forming (EC 2.5.1.56), encoded by CLO1313_RS14750_CDS_1 or CLO1313_RS01170_CDS_1.

Pyrimidine Biosynthesis
- NAD + S-Dihydroorotate -> NADH + H+ + Orotate in the cytosol_0. S dihydroorotate NAD plus oxidoreductase (EC 1.3.1.14), encoded by CLO1313_RS06450_CDS_1 and CLO1313_RS06445_CDS_1.

Pentose and glucuronate interconversions
- NADH + H+ + D-Lyxulose -> NAD + Xylitol in the cytosol_0. Xylitol NAD plus 2 oxidoreductase D xylulose forming (EC 1.1.1.14, 1.1.1.9), encoded by CLO1313_RS00395_CDS_1 and unknown gene.

Urea cycle and metabolism of amino groups
- L-Histidine + GABA -> H2O + Homocarnosine in the cytosol_0. alpha Aminobutyryl histidine hydrolase (EC 3.4.13.18, 3.4.13.20, 3.4.13.3), encoded by CLO1313_RS03625_CDS_1.

Oxidative Phosphorylation
- NADPH + H+ + trdox -> NADP + trdrd in the cytosol_0. NADPH oxidized thioredoxin oxidoreductase (EC 1.6.4.5, 1.8.1.9), encoded by CLO1313_RS13290_CDS_1 or CLO1313_RS13385_CDS_1 or CLO1313_RS13285_CDS_1.
- H2O [cytosol_0] + ATP [cytosol_0] + Ca2+ [extracellular space] -> ADP [cytosol_0] + Phosphate [cytosol_0] + Ca2+ [cytosol_0] + H+ [cytosol_0]. calcium transport via ABC system (EC 3.6.3, 3.6.3.8), encoded by CLO1313_RS09225_CDS_1 or CLO1313_RS02620_CDS_1.

Cholesterol metabolism
- Isopentenyldiphosphate + Farnesyldiphosphate -> PPi + H+ + Geranylgeranyl diphosphate in the cytosol_0. trans trans Farnesyl diphosphate isopentenyl diphosphate farnesyltranstransferase (EC 2.5.1.29), encoded by CLO1313_RS07040_CDS_1.

Tryptophan metabolism
- H2O + NAD + Indoleacetaldehyde <-> NADH + 2 H+ + Indoleacetate in the cytosol_0. Indole 3 acetaldehyde NAD plus oxidoreductase (EC 1.2.1.3), encoded by CLO1313_RS14795_CDS_1.

Urea cycle/amino group metabolism
- Spermidine + S-Adenosylmethioninamine <-> H+ + 5-Methylthioadenosine + Spermine in the cytosol_0. S adenosylmethioninamine spermidine 3 aminopropyltransferase (EC 2.5.1.16, 2.5.1.22), encoded by CLO1313_RS07720_CDS_1.

Carbohydrate Metabolism
- H+ + ALCTT -> CO2 + ACTN in the cytosol_0. 2 Acetolactate carboxy lyase (EC 4.1.1.5), encoded by unknown gene.

Cofactor and Prosthetic Group Biosynthesis, Pantothenate and CoA Biosynthesis
- ATP + Phosphopantetheine -> PPi + Dephospho-CoA in the cytosol_0. ATP pantetheine 4 phosphate adenylyltransferase (EC 2.7.7.3), encoded by CLO1313_RS05015_CDS_1.

Porphyrin and chlorophyll metabolism
- Hydroxymethylbilane -> H2O + UroporphyrinogenIII in the cytosol_0. Hydroxymethylbilane hydro lyasecyclizing (EC 4.2.1.75), encoded by CLO1313_RS00590_CDS_1.
- ATP + H+ + Cob(I)yrinate diamide -> Triphosphate + Adenosyl cobyrinate diamide in the cytosol_0. ATP cobIyrinic acid a c diamide Cobeta adenosyltransferase (EC 2.5.1.17), encoded by CLO1313_RS06355_CDS_1.

Purine metabolism (De novo)
- ATP + Glycine + 5-Phosphoribosylamine -> ADP + Phosphate + H+ + GAR in the cytosol_0. 5 Phospho D ribosylamine glycine ligase ADP forming (EC 6.3.4.13), encoded by CLO1313_RS05165_CDS_1.

CoA Biosynthesis
- ATP + L-Cysteine + 4-phosphopantothenate -> PPi + AMP + 2 H+ + (R)-4'-Phosphopantothenoyl-L-cysteine in the cytosol_0. 4 Phosphopantothenate L cysteine ligase (EC 6.3.2, 6.3.2.5), encoded by CLO1313_RS04825_CDS_1.

Tetrahydrobiopterin
- 7,8-Dihydroneopterin 3'-triphosphate -> Triphosphate + 6-Pyruvoyltetrahydropterin in the cytosol_0. 2 amino 4 hydroxy 6 erythro 1 2 3 trihydroxypropyl dihydropteridine triphosphate lyase (EC 4.2.3.12), encoded by CLO1313_RS03385_CDS_1.

gallate degradation II
- 4-Carboxy-4-hydroxy-2-oxoadipate <-> H2O + 4-Carboxy-2-hydroxy-cis,cis-muconate in the cytosol_0. rxn03050, encoded by CLO1313_RS15230_CDS_1 or CLO1313_RS01215_CDS_1 or CLO1313_RS14765_CDS_1.

Fatty acid biosynthesis
- (R)-3-Hydroxybutanoyl-[acyl-carrier protein] <-> H2O + But-2-enoyl-[acyl-carrier protein] in the cytosol_0. 3R 3 Hydroxybutanoyl acyl carrier protein hydro lyase (EC 2.3.1.-, 2.3.1.85, 2.3.1.86), encoded by CLO1313_RS01090_CDS_1.

Riboflavin metabolism
- 4--1-D-Ribitylamino-5-aminouracil + 3-4-dihydroxy-2-butanone4-phosphate -> 2 H2O + Phosphate + H+ + 6-7-Dimethyl-8--1-D-ribityllumazine in the cytosol_0. 5 amino 6 D ribitylaminouracil butanedionetransferase (EC 2.5.1.78, 2.5.1.9), encoded by CLO1313_RS10770_CDS_1.

Lysine biosynthesis
- H2O + Acetyl-CoA + tetrahydrodipicolinate -> CoA + L-2-Acetamido-6-oxopimelate in the cytosol_0. Acetyl CoA L 2 3 4 5 tetrahydrodipicolinate N2 acetyltransferase (EC 2.3.1.-, 2.3.1.89), encoded by unknown gene.
- L-Glutamate + L-2-Acetamido-6-oxopimelate -> 2-Oxoglutarate + N-acetyl-LL-2,6-diaminopimelate in the cytosol_0. R04467 (EC 2.6.1.-), encoded by CLO1313_RS09395_CDS_1.

Tyrosine metabolism
- NAD + 3,4-Dihydroxyphenylethyleneglycol <-> NADH + H+ + 3,4-Dihydroxymandelaldehyde in the cytosol_0. 3 4 dihydroxyphenylethyleneglycol NAD plus oxidoreductase (EC 1.1.1.1), encoded by CLO1313_RS09095_CDS_1.

Cyanoamino acid metabolism
- H2O + Cyanoglycoside -> D-Glucose + Cyanohydrin in the cytosol_0. Cyanoglycoside glucohydrolase, encoded by CLO1313_RS05115_CDS_1 or CLO1313_RS10225_CDS_1 or CLO1313_RS04225_CDS_1.

Stilbene, coumarine and lignin biosynthesis
- H2O + beta-D-Glucosyl-2-coumarinate <-> D-Glucose + 2-Coumarinate in the cytosol_0. beta D Glucosyl 2 coumarinate glucohydrolase (EC 3.2.1.21), encoded by CLO1313_RS05115_CDS_1 or CLO1313_RS10225_CDS_1 or CLO1313_RS04225_CDS_1.

Respiration
- 16 H2O + 16 ATP + N2 + 8 Reducedferredoxin -> 16 ADP + 16 Phosphate + 2 NH3 + 14 H+ + 8 Oxidizedferredoxin + H2 in the cytosol_0. reduced ferredoxin dinitrogen oxidoreductase ATP hydrolysing, encoded by CLO1313_RS11830_CDS_1 or CLO1313_RS11870_CDS_1 or CLO1313_RS11835_CDS_1.

Cofactor biosynthesis: Vitamin B6
- NAD + 4-(Phosphonooxy)-threonine <-> NADH + H+ + 2-Amino-3-oxo-4-phosphonooxybutyrate in the cytosol_0. NAD dependent threonine 4 phosphate dehydrogenase, encoded by CLO1313_RS06545_CDS_1.

Limonene and pinene degradation
- H2O + NAD + Perillaldehyde <-> NADH + 2 H+ + Perillic acid in the cytosol_0. Aldehyde NAD plus oxidoreductase (EC 1.2.1.3), encoded by CLO1313_RS14795_CDS_1.

Vitamins and Cofactor Biosynthesis
- ATP + (R)-1-Aminopropan-2-yl phosphate + Adenosylcobyric acid -> ADP + Phosphate + H+ + Adenosyl cobinamide phosphate in the cytosol_0. adenosylcobyric acid R 1 aminopropan 2 yl phosphate ligase (EC 6.3.1.10), encoded by CLO1313_RS03630_CDS_1.
- ATP + 1-Aminopropan-2-ol + Adenosylcobyric acid -> ADP + Phosphate + H+ + Adenosyl cobinamide in the cytosol_0. adenosylcobyric acid R 1 aminopropan 2 ol ligase ADP forming (EC 6.3.1.10), encoded by CLO1313_RS03630_CDS_1.

Vitamin B12 metabolism
- GTP + Adenosyl cobinamide -> GDP + H+ + Adenosyl cobinamide phosphate in the cytosol_0. R06558, encoded by CLO1313_RS03635_CDS_1.

Lipopolysaccharide Biosynthesis / Recycling
- NAD + UDPglucuronate -> NADH + CO2 + UDP-4-keto-pyranose in the cytosol_0. UDP glucuronate C 4 decarboxylase (EC 1.1.1.305), encoded by unknown gene.
- L-Glutamate + UDP-4-keto-pyranose -> 2-Oxoglutarate + uridine 5''-diphospho- in the cytosol_0. UDP 4 ketopentose UDP 4 amino 4 deoxy L arabinose aminotransferase (EC 2.6.1.87), encoded by CLO1313_RS14710_CDS_1.

Fatty acid synthesis
- NADPH + H+ + 3-Oxostearoyl-CoA -> NADP + 3-Hydroxystearoyl-CoA in the cytosol_0. R07759 (EC 1.1.1.211, 1.1.1.330), encoded by CLO1313_RS06515_CDS_1 or CLO1313_RS11540_CDS_1.

Drug metabolism - other enzymes
- H2O + NAD + 6-Thioinosine 5'-monophosphate -> NADH + H+ + 6-Thioxanthine 5'-monophosphate in the cytosol_0. 6 thioinosine 5 monophosphate NAD plus oxidoreductase (EC 1.1.1.205), encoded by CLO1313_RS07780_CDS_1.
- H2O + ATP + L-Glutamine + 6-Thioxanthine 5'-monophosphate -> PPi + AMP + L-Glutamate + 3 H+ + 6-Thioguanosine monophosphate in the cytosol_0. 6 thioxanthine 5 monophosphate L glutamine amido ligase AMP forming (EC 6.3.5.2), encoded by CLO1313_RS09330_CDS_1.

Methanogenesis
- Methanol + CoM <-> H2O + Methyl CoM in the cytosol_0. Methanol coenzyme M methyltransferase (EC 2.1.1.246, 2.1.1.90), encoded by CLO1313_RS01895_CDS_1.
- (CH3)3N + CoM <-> (CH3)2NH + Methyl CoM in the cytosol_0. Trimethylamine methyltransferase (EC 2.1.1.247, 2.1.1.250), encoded by CLO1313_RS01895_CDS_1 or CLO1313_RS01890_CDS_1 or CLO1313_RS01885_CDS_1.

Nucleotide sugar metabolism
- ADP + ribose-5-phosphate -> Phosphate + ADPribose in the cytosol_0. ADP D ribose 5 phosphate adenylyltransferase, encoded by unknown gene.

Aromatic Compounds Degradation, Phenylacetyl CoA Catabolom
- H+ + Phenylpyruvate -> CO2 + alpha-Tolualdehyde in the cytosol_0. phenylpyruvate carboxy lyase phenylacetaldehyde forming (EC 4.1.1.-, 4.1.1.43), encoded by unknown gene.

Starch and sucrose metabolism
- UDP-glucose + D-glucose-6-phosphate -> UDP + Trehalose 6-phosphate in the cytosol_0. UDP glucose D glucose 6 phosphate 1 alpha D glucosyltransferase (EC 2.4.1.15), encoded by unknown gene.

Biosynthesis of unsaturated fatty acids
- 2 H+ + Malonyl-CoA + Palmitoyl-CoA -> CoA + CO2 + 3-Oxostearoyl-CoA in the cytosol_0. R07758 (EC 2.3.1.199), encoded by unknown gene.

Teichoic acid biosynthesis
- CTP + Glycerol-3-phosphate -> PPi + CDPglycerol in the cytosol_0. CTP sn glycerol 3 phosphate cytidylyltransferase (EC 2.7.7.39), encoded by unknown gene.

Biomass and maintenance functions
- H2O + ATP -> ADP + Phosphate + H+ in the cytosol_0. ATP phosphohydrolase (EC 3.6.1.15, 3.6.1.3, 3.6.1.5), encoded by unknown gene.

Transport of unknown mechanism
- Phosphate [extracellular space] + H+ [extracellular space] -> Phosphate [cytosol_0] + H+ [cytosol_0]. Inorganic phosphate transporter, encoded by CLO1313_RS02825_CDS_1.

Nicotinate and nicotinamide metabolism
- NAD + L-Aspartate -> NADH + 2 H+ + Iminoaspartate in the cytosol_0. L aspartate NAD plus oxidoreductase deaminating (EC 1.4.1.21), encoded by CLO1313_RS15335_CDS_1.
- NADP + L-Aspartate -> NADPH + 2 H+ + Iminoaspartate in the cytosol_0. L aspartate NADP plus oxidoreductase deaminating (EC 1.4.1.21), encoded by CLO1313_RS15335_CDS_1.